Hyphomicrobium-nitrativorans (paromita98/RECONSTRUCTION-OF-GENOME-SCALE-METABOLIC-MODEL): 3-chlorocatechol degradation I (ortho)
Organism: Hyphomicrobium nitrativorans
3 reactions and 3 genes.

1. 3-oxoadipate:NAD+ oxidoreductase (rxn02141_c0), EC 1.3.1.32
   H+ + NADH + Maleylacetate → NAD + 3-Oxoadipate  (cytosol)
   Genes: NC_022997_1_1481145_1479736 or NC_022997_1_2173845_2172439 or NC_022997_1_2652127_2653641
   KEGG R02988; MetaNetX MNXR107871

2. 3-oxoadipate:NADP+ oxidoreductase (rxn02142_c0), EC 1.3.1.32
   H+ + NADPH + Maleylacetate → NADP + 3-Oxoadipate  (cytosol)
   Genes: NC_022997_1_1481145_1479736 or NC_022997_1_2173845_2172439 or NC_022997_1_2652127_2653641
   KEGG R02989; MetaNetX MNXR107872

3. maleylacetate reductase (rxn16086_c0), EC 1.3.1.32
   H+ + NADH + 5-Methylmaleylacetate → NAD + 2-Methyl-3-oxoadipate  (cytosol)
   Genes: NC_022997_1_1481145_1479736 or NC_022997_1_2173845_2172439 or NC_022997_1_2652127_2653641